Vitamin B2 metabolism in Staphylococcus aureus ST228 10497
Subsystem of AGORA2 Staphylococcus aureus ST228 10497, a genome-scale metabolic model of Staphylococcus aureus ST228 10497, version 2.01. It holds 14 reactions and 13 genes.

reaction | equation | compartment | EC | gene rule | PMID
3,4-Dihydroxy-2-butanone-4-phosphate synthase | D-ribulose 5-phosphate(2-) → 3,4-dihydroxy-2-butanone 4-phosphate + Formate + H+ | cytosol | 4.1.99.12 | 1075077.3.1632_6.peg | -
riboflavin synthase | 4-(1-D-Ribitylamino)-5-aminouracil + 3,4-dihydroxy-2-butanone 4-phosphate → 6,7-Dimethyl-8-(1-D-ribityl)lumazine + 2 H2O + phosphate | cytosol | 2.5.1.9 | 1075077.3.1631_8.peg | -
riboflavin synthase | 2 6,7-Dimethyl-8-(1-D-ribityl)lumazine → 4-(1-D-Ribitylamino)-5-aminouracil + Riboflavin | cytosol | 2.5.1.9 | 1075077.3.1633_10.peg | -
Riboflavin Kinase | ATP + Riboflavin → ADP + FMN + H+ | cytosol | 2.7.1.26 | 1075077.3.1140_19_17.peg | -
FMN Adenylyltransferase | ATP + FMN + H+ → FAD + Diphosphate | cytosol | 2.7.7.2 | 1075077.3.1140_19_17.peg | -
FMN reductase | FMN + H+ + NADH → Reduced FMN + NAD+ | cytosol | 1.5.1.29 | Staphylococcus_aureus_ST228_10497__.RAST.CDS.310 | -
diaminohydroxyphosphoribosylaminopryrimidine deaminase (25drapp) | 2,5-Diamino-6-(ribosylamino)-4-(3H)-pyrimidinone 5-phosphate + H2O + H+ → 5-Amino-6-(5-phosphoribosylamino)uracil + Ammonium | cytosol | 3.5.4.26 | 1075077.3.1634_2_5.peg | -
5-amino-6-(5-phosphoribosylamino)uracil reductase | 5-Amino-6-(5-phosphoribosylamino)uracil + H+ + NADPH → 5-Amino-6-(5-phosphoribitylamino)uracil + NADP+ | cytosol | 1.1.1.193 | 1075077.3.1634_2_5.peg | -
pyrimidine phosphatase | 5-Amino-6-(5-phosphoribitylamino)uracil + H2O → 4-(1-D-Ribitylamino)-5-aminouracil + phosphate | cytosol | 3.1.3.- | 1075077.3.837.peg | -
Ferroxidase | 4 Fe2+ + 4 H+ + O2 → 4 Fe3+ + 2 H2O | cytosol | 1.16.3.1 | Staphylococcus_aureus_ST228_10497__.RAST.CDS.1982 | -
GTP cyclohydrolase II | GTP + 3 H2O → 2,5-Diamino-6-hydroxy-4-(5-phosphoribosylamino)-pyrimidine + Formate + 2 H+ + Diphosphate | cytosol | 3.5.4.25 | 1075077.3.1632_6.peg | -
diaminohydroxyphosphoribosylaminopyrimidine deaminase | 2,5-Diamino-6-hydroxy-4-(5-phosphoribosylamino)-pyrimidine + H2O + H+ → 5-Amino-6-(5-phosphoribosylamino)uracil + Ammonium | cytosol | 3.5.4.26 | Staphylococcus_aureus_ST228_10497__.RAST.CDS.1639 and Staphylococcus_aureus_ST228_10497__.RAST.CDS.1639 | -
GTP diphosphokinase | ATP + GTP → AMP + Guanosine 3-diphosphate 5-triphosphate + H+ | cytosol | 2.7.6.5 | Staphylococcus_aureus_ST228_10497__.RAST.CDS.1506 or (Staphylococcus_aureus_ST228_10497__.RAST.CDS.2361 or Staphylococcus_aureus_ST228_10497__.RAST.CDS.871) | -
5-Nucleotidase (dTMP) | H2O + NMN → phosphate + N-Ribosylnicotinamide | cytosol | 3.1.3.35, 3.1.3.5, 3.1.3.89 | Staphylococcus_aureus_ST228_10497__.RAST.CDS.23 | -

Genes: 1075077.3.1634_2_5.peg, 1075077.3.1632_6.peg, Staphylococcus_aureus_ST228_10497__.RAST.CDS.1639, Staphylococcus_aureus_ST228_10497__.RAST.CDS.1982, 1075077.3.1140_19_17.peg, Staphylococcus_aureus_ST228_10497__.RAST.CDS.310, Staphylococcus_aureus_ST228_10497__.RAST.CDS.1506, Staphylococcus_aureus_ST228_10497__.RAST.CDS.2361, Staphylococcus_aureus_ST228_10497__.RAST.CDS.871, Staphylococcus_aureus_ST228_10497__.RAST.CDS.23, 1075077.3.837.peg, 1075077.3.1631_8.peg, 1075077.3.1633_10.peg